One subsystem of L_lactis_3A (DriesClose/Validation-PaRMMoSaHN), a genome-scale metabolic model of an organism or community that the file does not name: 3 reactions and 5 genes.

- 4-Hydroxy-2-oxoglutarate ⇌ Pyruvate + Glyoxalate in the cytosol. 4-hydroxy-2-oxoglutarate glyoxylate-lyase (pyruvate-forming) (EC 4.1.3.16, 4.1.2.1, 4.1.2.31), encoded by EABAIN_08780. KEGG R00470; MetaNetX MNXR97219.
- (2R)-2-hydroxy-4-oxopentanedioate ⇌ Pyruvate + Glyoxalate in the cytosol. D-4-Hydroxy-2-oxoglutarate glyoxylate-lyase (EC 4.1.2.55, 4.1.2.14), encoded by EABAIN_03340 or EABAIN_08780.
- 2-Oxoglutarate + (2S,4R)-2-amino-4-hydroxypentanedioate ⇌ L-Glutamate + (2R)-2-hydroxy-4-oxopentanedioate in the cytosol. L-erythro-4-Hydroxyglutamate:2-oxoglutarate aminotransferase (EC 2.6.1.1), encoded by EABAIN_00200 or EABAIN_00975 or EABAIN_10010.

Genes: EABAIN_08780, EABAIN_03340, EABAIN_00200, EABAIN_00975, EABAIN_10010

Subsystem: trans-4-hydroxy-L-proline degradation I